Exchange and demand reactions in Ralstonia pseudosolanacearum GMI1000
Subsystem of Draft network from ecol st, a genome-scale metabolic model of Ralstonia pseudosolanacearum GMI1000. It holds 327 reactions.

Boundary reactions, extracellular space, leaves the system: D-Glucose 1-phosphate; Allantoin; psicoselysine; trimethylamine; N-Acetyl-D-glucosamine 1-phosphate; Glycerophosphoserine; Acetate; Galactitol; Fe(III)dicitrate; L-Methionine; Ferrichrome minus Fe(III); Pyruvate; N-Acetylneuraminate; KDO(2)-lipid (A); octanoate (n-C8:0); (R)-Propane-1,2-diol; Cys-Gly; Adenosine; Formate; coprogen unloaded (no Fe(III)); Fe(III)hydoxamate, unloaded; IMP; L-alanine-L-glutamate; doxorubicin; 1,5-Diaminopentane; L-methionine-R-sulfoxide; UDP-N-acetyl-D-glucosamine; hepta-acylated core oligosaccharide lipid A (E. coli); Thiamin; butanesulfonate; D-Glyceraldehyde; (enterobacterial common antigen)x4 core oligosaccharide lipid A; gamma-butyrobetaine; coprogen; Uracil; Thiosulfate; D-tartrate; D-Glucosamine; silver; Maltopentaose; L-Prolinylglycine; L-Lactate; Butyrate (n-C4:0); L-Valine; CMP; Phosphotyrosine; D-Mannose; Thiocyanate; Acetoacetate; D-Serine; Inosine; Nitrous oxide; Protoheme; Glycolate; sn-Glycero-3-phosphoethanolamine; Isethionic acid; Dihydroxyacetone; 3'-UMP; Deoxyuridine; KDO(2)-lipid IV(A); dTMP; L-Serine; L-Phenylalanine; Deoxyguanosine; Pyridoxine; L-Asparagine; 2-Oxoglutarate; D-Fructose 6-phosphate; L-Threonine O-3-phosphate; Biotin; Nitric oxide; Hydrogen peroxide; L-Aspartate; Sucrose; dCMP; Arbutin; meso-2,6-Diaminoheptanedioate; Trimethylamine N-oxide; sn-Glycero-3-phospho-1-inositol; Maltose; dAMP; Reduced glutathione; Adenosylcobalamin; D-Xylose; (R)-Glycerate; 2',3'-Cyclic GMP; L-Fucose; Ethanol; (S)-Propane-1,2-diol; Hydrogen cyanide; Deoxyadenosine; Agmatine; cold adapted KDO(2)-lipid (A); 3,4-Dihydroxyphenylacetaldehyde; Quinate; UDPglucose; Thymidine; fructoselysine; L-Lysine; Xanthine; Maltohexaose; D-Glucuronate; alpha-D-Ribose 5-phosphate; L-Glutamine; Succinate; L-Isoleucine; NMN; Nicotinate; 4-Hydroxyphenylacetaldehyde; Aerobactin; Adenine; Cyanate; octadecanoate (n-C18:0); beta-Alanine; 2-Dehydro-3-deoxy-D-gluconate; N-Acetyl-D-glucosamine; Ethanolamine; L-Arginine; 2',3'-Cyclic AMP; Putrescine; Phosphonate; Hexanoate (n-C6:0); Uridine; Pyridoxamine; L-Carnitine; D-Fructuronate; D-Galactonate; dIMP; ferric 2,3-dihydroxybenzoylserine; D-Cysteine; N-Acetyl-D-glucosamine(anhydrous)N-Acetylmuramic acid; aerobactin minus Fe3; L-Methionine Sulfoxide; L-Tyrosine; D-Carnitine; Cobinamide; Citrate; D-Gluconate; L-tartrate; D-Glucosamine 6-phosphate; fusidic acid; Ornithine; L-Tryptophan; 3'-cmp; GMP; Glycine; dGMP; Hexadecanoate (n-C16:0); Superoxide anion; Xanthosine.

Boundary reactions, extracellular space, leaves the system: Glycerol 2-phosphate; Deoxyinosine; D-Allose; ferroxamine minus Fe(3); N-Acetyl-D-galactosamine 1-phosphate; L-Rhamnose; 1,4-alpha-D-glucan; L-Threonine; 2,3-diaminopropionate; Deoxycytidine; 5-Dehydro-D-gluconate; O-Acetyl-L-serine; AMP; Orotate; sn-Glycero-3-phosphocholine; Phenethylamine; Thymine; Urea; UDP-D-glucuronate; Indole; arsenite; ferroxamine; tetracycline; Fe-enterobactin; beta D-Galactose; Spermidine; myo-Inositol; Xanthosine 5'-phosphate; D-Ribose; 2',3'-Cyclic CMP; minocycline; L-alanine-D-glutamate; octadecenoate (n-C18:1); N-Acetylmuramate; Lactose; novobiocin; Decanoate (n-C10:0); Propanal; GTP; Acetaldehyde; (R)-Pantothenate; D-Sorbitol; methanesulfonate; Guanine; N-Acetyl-D-galactosamine; N-Acetyl-D-mannosamine; Glycine betaine; Propionate (n-C3:0); L-Cysteine; D-Glucuronate 1-phosphate; Cytosine; Ferrichrome; myo-Inositol hexakisphosphate; alpha-D-Galactose 1-phosphate; Sulfite; D-Mannose 6-phosphate; D-Fructose; L-Homoserine; Maltotriose; D-Galactarate; dUMP; Phenylacetaldehyde; Methanol; Choline; L-Idonate; 5-Methylthio-D-ribose; Hypoxanthine; L-Proline; Hydrogen sulfide; Dopamine; Pyridoxal; Phenylpropanoate; L-Ascorbate; Glycerophosphoglycerol; Trehalose; Enterochelin; D-Glucose 6-phosphate; D-Galactose; Taurine; 2',3'-Cyclic UMP; S-Methyl-L-methionine; Dimethyl sulfoxide; D-Methionine; Hg2+; L-Alanine; Formaldehyde; 3-(3-hydroxy-phenyl)propionate; D-Alanine; Cytidine; UMP; phosphoethanolamine KDO(2)-lipid (A); O-Phospho-L-serine; 4-Aminobutanoate; Nitrate; L-Xylulose; sulfoacetate; Glycerol; Maltotetraose; Cu+; rifampin; Oxidized glutathione; ethanesulfonate; L-Histidine; Shikimate; D-Galacturonate; Fumarate; UDPgalactose; D-Mannitol; tetradecenoate (n-C14:1); Cadmium; D-Alanyl-D-alanine; L-alanine-D-glutamate-meso-2,6-diaminoheptanedioate-D-alanine; L-alanine-D-glutamate-meso-2,6-diaminoheptanedioate; 4-Amino-4-deoxy-L-arabinose modified core oligosaccharide lipid A; Nitrite; L-Lyxose; (O16 antigen)x4 core oligosaccharide lipid A; 2(alpha-D-Mannosyl)-D-glycerate; 3'-AMP; 3-hydroxycinnamic acid; D-Glucarate; core oligosaccharide lipid A diphosphate; Fe(III)hydroxamate; sulfur dioxide; L-Galactonate; D-Malate; L-Arabinose; Dimethyl sulfide; L-Leucine; Hexadecenoate (n-C16:1); Glycerol 3-phosphate; Lipoate; L-Glutamate; UDP-N-acetyl-D-galactosamine; 3-Hydroxypropanoate; Melibiose; Dodecanoate (n-C12:0); H2; Chloramphenicol; Tyramine; L-Malate; core oligosaccharide lipid A; GDP; D-Lactate; hepta-acylated KDO(2)-lipid (A); Guanosine; 3'-GMP; tetradecanoate (n-C14:0).

Boundary reactions, extracellular space, both ways: H+; Calcium; magnesium; CO2; Cu2+; Sulfate; Molybdate; D-Glucose; Cob(I)alamin; O2; Fe3+; tungstate; selenite; Mn2+; Zinc; Selenate; H2O; nickel; Fe2+; Chloride; Phosphate; potassium; Ammonium; Sodium; Co2+.

Boundary reactions, cytosol, leaves the system: p-Cresol; Oxamate; (2R,4S)-2-methyl-2,3,3,4-tetrahydroxytetrahydrofuran; Aminoacetaldehyde.